# Valine, leucine and isoleucine biosynthesis - Candidatus Karelsulcia muelleri PSPU
KEGG pathway smup00290
Organism: Candidatus Karelsulcia muelleri PSPU (Prokaryotes > Bacteria > Bacteroidota > Karelsulcia)
Derived from the reference map by orthology, which does not show that the pathway is active here.
Class: Metabolism > Amino acid metabolism

## Leucine biosynthesis, 2-oxoisovalerate => 2-oxoisocaproate (module M00432, complete in this genome)
1. 3-Methyl-2-oxobutanoic acid + Acetyl-CoA => alpha-Isopropylmalate. alpha-Isopropylmalate + CoA <=> Acetyl-CoA + 3-Methyl-2-oxobutanoic acid + H2O (R01213, EC 2.3.3.13). Catalysed by 2-isopropylmalate synthase: leuA (SMPSPU_051).
2. alpha-Isopropylmalate <=> (2R,3S)-3-Isopropylmalate. alpha-Isopropylmalate <=> 2-Isopropylmaleate + H2O (R03968, EC 4.2.1.33). Catalysed by 3-isopropylmalate/(R)-2-methylmalate dehydratase large subunit: leuC (SMPSPU_050); 3-isopropylmalate/(R)-2-methylmalate dehydratase small subunit: leuD (SMPSPU_049). Then: (2R,3S)-3-Isopropylmalate <=> 2-Isopropylmaleate + H2O (R04001, EC 4.2.1.33). Catalysed by 3-isopropylmalate/(R)-2-methylmalate dehydratase large subunit: leuC; 3-isopropylmalate/(R)-2-methylmalate dehydratase small subunit: leuD.
3. (2R,3S)-3-Isopropylmalate => 4-Methyl-2-oxopentanoate. (2R,3S)-3-Isopropylmalate + NAD+ <=> (2S)-2-Isopropyl-3-oxosuccinate + NADH + H+ (R04426, EC 1.1.1.85). Catalysed by 3-isopropylmalate dehydrogenase: leuB (SMPSPU_048). Then: 4-Methyl-2-oxopentanoate + CO2 <=> (2S)-2-Isopropyl-3-oxosuccinate (R01652). Non-enzymatic.

## Valine/isoleucine biosynthesis, pyruvate => valine / 2-oxobutanoate => isoleucine (module M00019, partly present)
1. Pyruvate => (S)-2-Acetolactate. (S)-2-Acetolactate + CO2 <=> 2 Pyruvate (R00226, EC 2.2.1.6). Catalysed by acetolactate synthase I/II/III large subunit: ilvB (SMPSPU_287).
2. (S)-2-Acetolactate <=> 3-Hydroxy-3-methyl-2-oxobutanoic acid (R05071, EC 1.1.1.86). Catalysed by ketol-acid reductoisomerase: ilvC (SMPSPU_285).
3. 3-Hydroxy-3-methyl-2-oxobutanoic acid <=> (R)-2,3-Dihydroxy-3-methylbutanoate. (R)-2,3-Dihydroxy-3-methylbutanoate + NADP+ <=> 3-Hydroxy-3-methyl-2-oxobutanoic acid + NADPH + H+ (R04440, EC 1.1.1.86). Catalysed by ketol-acid reductoisomerase: ilvC.
- Alternative to steps 2-3: (S)-2-Acetolactate => (R)-2,3-Dihydroxy-3-methylbutanoate. (R)-2,3-Dihydroxy-3-methylbutanoate + NADP+ <=> (S)-2-Acetolactate + NADPH + H+ (R04439, EC 1.1.1.86). Catalysed by ketol-acid reductoisomerase: ilvC.
4. (R)-2,3-Dihydroxy-3-methylbutanoate => 3-Methyl-2-oxobutanoic acid. (R)-2,3-Dihydroxy-3-methylbutanoate <=> 3-Methyl-2-oxobutanoic acid + H2O (R04441, EC 4.2.1.9). Catalysed by dihydroxy-acid dehydratase: ilvD (SMPSPU_288).
5. 3-Methyl-2-oxobutanoic acid => L-Valine. L-Valine + 2-Oxoglutarate <=> 3-Methyl-2-oxobutanoic acid + L-Glutamate (R01214, EC 2.6.1.42). Catalysed by branched-chain amino acid aminotransferase: ilvE (SMPSPU_114).
6. New starting compound: 2-Oxobutanoate => (S)-2-Aceto-2-hydroxybutanoate. Pyruvate + 2-Oxobutanoate <=> (S)-2-Aceto-2-hydroxybutanoate + CO2 (R08648, EC 2.2.1.6). Catalysed by acetolactate synthase I/II/III large subunit: ilvB.
7. (S)-2-Aceto-2-hydroxybutanoate <=> (R)-3-Hydroxy-3-methyl-2-oxopentanoate (R05069, EC 1.1.1.86). Catalysed by ketol-acid reductoisomerase: ilvC.
8. (R)-3-Hydroxy-3-methyl-2-oxopentanoate <=> (R)-2,3-Dihydroxy-3-methylpentanoate. (R)-2,3-Dihydroxy-3-methylpentanoate + NADP+ <=> (R)-3-Hydroxy-3-methyl-2-oxopentanoate + NADPH + H+ (R05068, EC 1.1.1.86). Catalysed by ketol-acid reductoisomerase: ilvC.
9. (R)-2,3-Dihydroxy-3-methylpentanoate => (S)-3-Methyl-2-oxopentanoic acid. (R)-2,3-Dihydroxy-3-methylpentanoate <=> (S)-3-Methyl-2-oxopentanoic acid + H2O (R05070, EC 4.2.1.9). Catalysed by dihydroxy-acid dehydratase: ilvD.
10. (S)-3-Methyl-2-oxopentanoic acid => L-Isoleucine. L-Isoleucine + 2-Oxoglutarate <=> (S)-3-Methyl-2-oxopentanoic acid + L-Glutamate (R02199, EC 2.6.1.42). Catalysed by branched-chain amino acid aminotransferase: ilvE.

## Isoleucine biosynthesis, pyruvate => 2-oxobutanoate (module M00535, partly present)
1. Pyruvate => (R)-2-Methylmalate. Reaction R07399. No gene is listed for this step.
2. (R)-2-Methylmalate => 2-Methylmaleate. (R)-2-Methylmalate <=> 2-Methylmaleate + H2O (R03896, EC 4.2.1.35). Catalysed by 3-isopropylmalate/(R)-2-methylmalate dehydratase large subunit: leuC; 3-isopropylmalate/(R)-2-methylmalate dehydratase small subunit: leuD.
3. 2-Methylmaleate => D-erythro-3-Methylmalate. 2-Methylmaleate + H2O <=> D-erythro-3-Methylmalate (R03898, EC 4.2.1.35). Catalysed by 3-isopropylmalate/(R)-2-methylmalate dehydratase large subunit: leuC; 3-isopropylmalate/(R)-2-methylmalate dehydratase small subunit: leuD.
4. D-erythro-3-Methylmalate => 2-Oxobutanoate. 2-Oxobutanoate + CO2 + NADH + H+ <=> D-erythro-3-Methylmalate + NAD+ (R00994, EC 1.1.1.85). Catalysed by 3-isopropylmalate dehydrogenase: leuB.

## Further reactions
- L-Threonine => 2-Oxobutanoate. L-Threonine <=> 2-Oxobutanoate + Ammonia (R00996, EC 4.3.1.19). Catalysed by threonine dehydratase: ilvA (SMPSPU_284).
- L-Leucine <=> 4-Methyl-2-oxopentanoate. L-Leucine + 2-Oxoglutarate <=> 4-Methyl-2-oxopentanoate + L-Glutamate (R01090, EC 2.6.1.42). Catalysed by branched-chain amino acid aminotransferase: ilvE.

## Modules complete in this genome
- Leucine biosynthesis, 2-oxoisovalerate => 2-oxoisocaproate (M00432)
